Nucleotide Salvage Pathway in Achromobacter xylosoxidans
Subsystem of Achromobacter xylosoxidans AC5204_G1324 (cristalzucsd/Achromobacter_xylosoxidans), a genome-scale metabolic model of Achromobacter xylosoxidans. It holds 125 reactions and 55 genes.
The model file names no subsystems; reactions are grouped by the subsystem or pathway that their identifiers have in BiGG, VMH, KEGG or MetaCyc, so a group may be only a fragment of its pathway.

- GDP + H2O -> H+ + Phosphate + GMP in the cytoplasm. Nucleoside diphosphatase  GDP (EC 3.6.1.6, 3.6.1.5, 3.6.1.42), no gene assigned. Rhea 22159, 22156; KEGG R00328; MetaNetX MNXR101928.
- GMP + H2O -> Phosphate + Guanosine in the cytoplasm. 5'-nucleotidase (GMP) (EC 3.1.3.5), encoded by fig|222.462.peg.1547 or fig|222.462.peg.6209. Rhea 27715, 27716; KEGG R01227; MetaNetX MNXR100381.
- ATP + Guanosine -> H+ + ADP + GMP in the cytoplasm. Guanosine kinase (EC 2.7.1.73), no gene assigned. Rhea 27711, 27710; KEGG R01228; MetaNetX MNXR100432.
- ATP + GMP <-> ADP + GDP in the cytoplasm. Guanylate kinase (GMP:ATP) (EC 2.7.4.8), encoded by fig|222.462.peg.6123. Rhea 20783, 20782; KEGG R00332; MetaNetX MNXR100144.
- H2O + UDP -> H+ + UMP + Phosphate in the cytoplasm. Nucleoside diphosphatase  UDP (EC 3.6.1.6, 3.6.1.5, 3.1.3.2, 3.6.1.9), encoded by fig|222.462.peg.4085 or fig|222.462.peg.6398. KEGG R00155; MetaNetX MNXR101931.
- UMP + H2O -> Phosphate + Uridine in the cytoplasm. 5'-nucleotidase (UMP) (EC 3.1.3.5), encoded by fig|222.462.peg.1547 or fig|222.462.peg.6209. Rhea 29362, 29360; KEGG R00963; MetaNetX MNXR102032.
- Phosphate + Uridine <-> Alpha-D-Ribose 1-phosphate + Uracil in the cytoplasm. Pyrimidine-nucleoside phosphorylase (uracil) (EC 2.4.2.3, 2.4.2.2), no gene assigned. Rhea 24391, 24388; KEGG R01876; MetaNetX MNXR103377.
- Phosphate + Adenosine <-> Alpha-D-Ribose 1-phosphate + Adenine in the cytoplasm. Purine-nucleoside phosphorylase (Adenosine) (EC 2.4.2.1), no gene assigned. Rhea 27644, 27645; KEGG R01561; MetaNetX MNXR103343.
- Phosphate + Deoxyadenosine <-> 2-Deoxy-D-ribose 1-phosphate + Adenine in the cytoplasm. Purine-nucleoside phosphorylase (Deoxyadenosine) (EC 2.4.2.1), no gene assigned. Rhea 27743, 27742; KEGG R02557; MetaNetX MNXR103344.
- Deoxyuridine + Phosphate <-> 2-Deoxy-D-ribose 1-phosphate + Uracil in the cytoplasm. Deoxyuridine phosphorylase (EC 2.4.2.3, 2.4.2.1, 2.4.2.4, 2.4.2.2), no gene assigned. Rhea 22825, 22824; KEGG R02484; MetaNetX MNXR97818.
- Phosphate + Thymidine <-> 2-Deoxy-D-ribose 1-phosphate + Thymine in the cytoplasm. Thymidine phosphorylase (EC 2.4.2.4, 2.4.2.2), no gene assigned. Rhea 16040, 16038; KEGG R01570; MetaNetX MNXR104887.
- Uracil + 5-Phospho-alpha-D-ribose 1-diphosphate -> UMP + Diphosphate in the cytoplasm. Uracil phosphoribosyltransferase (EC 2.4.2.9), encoded by fig|222.462.peg.3469. Rhea 13018, 13019; KEGG R00966; MetaNetX MNXR105142.
- UMP + ATP <-> ADP + UDP in the cytoplasm. UMP kinase (EC 2.7.4.4, 2.7.4.22, 2.7.4.14), encoded by fig|222.462.peg.6387. Rhea 24400, 24402; KEGG R00158; MetaNetX MNXR105118.
- NAD+ + 5,6-dihydrouracil <-> H+ + Uracil + NADH in the cytoplasm. Dihydrouracil dehydrogenase (NAD) (EC 1.3.1.1), encoded by fig|222.462.peg.260. Rhea 20189, 20192; KEGG R00977; MetaNetX MNXR97816.
- H+ + O2 + Uracil + NADH -> Ureidoacrylate peracid + NAD+ in the cytoplasm. Pyrimidine oxygenase, encoded by fig|222.462.peg.5736. MetaNetX MNXR103383.
- 5-Phospho-alpha-D-ribose 1-diphosphate + Adenine -> Diphosphate + AMP in the cytoplasm. Adenine phosphoribosyltransferase (EC 2.4.2.8, 2.4.2.7), encoded by fig|222.462.peg.2386. Rhea 16610, 16612; KEGG R00190; MetaNetX MNXR95482.
- H+ + H2O + Adenine -> Ammonium + Hypoxanthine in the cytoplasm. Adenine deaminase (EC 3.5.4.2), no gene assigned. Rhea 23690, 23689; KEGG R01244; MetaNetX MNXR95443.
- 5-Phospho-alpha-D-ribose 1-diphosphate + Hypoxanthine -> IMP + Diphosphate in the cytoplasm. Hypoxanthine phosphoribosyltransferase (Hypoxanthine) (EC 2.4.2.8), no gene assigned. Rhea 17976, 17974; KEGG R01132; MetaNetX MNXR100752.
- IMP + H2O -> Phosphate + Inosine in the cytoplasm. 5'-nucleotidase (IMP) (EC 3.1.3.5, 3.1.3.99), encoded by fig|222.462.peg.1547 or fig|222.462.peg.6209. Rhea 27721, 27718; KEGG R01126; MetaNetX MNXR102030.
- Phosphate + Inosine <-> Alpha-D-Ribose 1-phosphate + Hypoxanthine in the cytoplasm. Purine-nucleoside phosphorylase (Inosine) (EC 2.4.2.15, 2.4.2.1), no gene assigned. Rhea 27649, 27647; KEGG R01863; MetaNetX MNXR103347.
- NAD+ + H2O + Hypoxanthine -> H+ + Xanthine + NADH in the cytoplasm. Hypoxanthine dehydrogenase (EC 1.17.1.4), encoded by fig|222.462.peg.5250. Rhea 24671, 24672; KEGG R01768; MetaNetX MNXR100747.
- Xanthine + 5-Phospho-alpha-D-ribose 1-diphosphate -> Diphosphate + Xanthosine 5'-phosphate in the cytoplasm. Xanthine phosphoribosyltransferase (EC 2.4.2.8, 2.4.2.22), encoded by fig|222.462.peg.7096. Rhea 10800, 10803; KEGG R02142; MetaNetX MNXR105243.
- Xanthosine 5'-phosphate + H2O -> Xanthosine + Phosphate in the cytoplasm. 5'-nucleotidase (XMP) (EC 3.1.3.5), encoded by fig|222.462.peg.1547 or fig|222.462.peg.6209. Rhea 28532, 28530; KEGG R02719; MetaNetX MNXR102029.
- Xanthine + NAD+ + H2O -> H+ + NADH + Urate in the cytoplasm. Xanthine dehydrogenase (EC 1.17.1.4), encoded by fig|222.462.peg.5250. Rhea 16669, 16670; KEGG R02103; MetaNetX MNXR105225.
- ATP + Inosine -> H+ + IMP + ADP in the cytoplasm. Insosine kinase (EC 2.7.1.73), no gene assigned. Rhea 21142, 21143; KEGG R01131; MetaNetX MNXR100845.
- ATP + Uridine -> H+ + UMP + ADP in the cytoplasm. Uridine kinase  ATPUridine (EC 2.7.1.48, 2.7.1.213), no gene assigned. Rhea 16828, 16826; KEGG R00964; MetaNetX MNXR105162.
- H2O + GTP -> H+ + Diphosphate + GMP in the cytoplasm. Nucleoside triphosphate pyrophosphorylase (gtp) (EC 3.6.1.8, 3.6.1.-, 3.6.1.9), encoded by fig|222.462.peg.6398. Rhea 29391, 29392; KEGG R00426; MetaNetX MNXR102052.
- H2O + GTP -> Inorganic triphosphate + Guanosine in the cytoplasm. Nucleoside triphosphate tripolyhydrolase, encoded by fig|222.462.peg.2095. Rhea 30562, 30559; MetaNetX MNXR102058.
- ADP + Reduced thioredoxin -> DADP + Oxidized thioredoxin + H2O in the cytoplasm. Ribonucleoside-diphosphate reductase (ADP) (EC 1.17.4.1), encoded by fig|222.462.peg.1111 and fig|222.462.peg.1113. KEGG R02017; MetaNetX MNXR104060.
- DADP + ATP <-> ADP + DATP in the cytoplasm. Nucleoside-diphosphate kinase (ATP:dADP) (EC 2.7.4.6), encoded by fig|222.462.peg.7118. Rhea 27675, 27674; KEGG R01137; MetaNetX MNXR101940.
- H+ + DATP + H2O -> Ammonium + DITP(4-) in the cytoplasm. DATP amine hydrolysis (spontaneous), spontaneous (no gene). MetaNetX MNXR97174.
- DITP(4-) + H2O -> H+ + DIMP C10H12N4O7P + Diphosphate in the cytoplasm. Nucleoside triphosphate pyrophosphorylase (ditp) (EC 3.6.1.66, 3.6.1.-), encoded by fig|222.462.peg.6097. Rhea 28343, 28342; KEGG R03531; MetaNetX MNXR102050.
- DIMP C10H12N4O7P + H2O -> Phosphate + Deoxyinosine in the cytoplasm. 5'-nucleotidase (dIMP), encoded by fig|222.462.peg.6209. Rhea 29386, 29384; MetaNetX MNXR102031.
- DATP + H2O -> H+ + Diphosphate + DAMP in the cytoplasm. Nucleoside triphosphate pyrophosphorylase (datp) (EC 3.6.1.19, 3.6.1.9), encoded by fig|222.462.peg.6398. Rhea 28336, 28337; MetaNetX MNXR97173.
- H2O + DAMP -> Phosphate + Deoxyadenosine in the cytoplasm. 5'-nucleotidase (dAMP) (EC 3.1.3.5, 3.1.3.89), encoded by fig|222.462.peg.6209. Rhea 29371, 29374; KEGG R02088; MetaNetX MNXR102036.
- H+ + Deoxyadenosine + H2O -> Ammonium + Deoxyinosine in the cytoplasm. Deoxyadenosine deaminase (EC 3.5.4.4), encoded by fig|222.462.peg.4581. Rhea 28193, 28190; KEGG R02556; MetaNetX MNXR97076.
- ATP + DAMP <-> DADP + ADP in the cytoplasm. Deoxyadenylate kinase (EC 2.7.4.11, 2.7.4.13, 2.7.4.3), encoded by fig|222.462.peg.4698. Rhea 23100, 23103; KEGG R01547; MetaNetX MNXR96117.
- Reduced thioredoxin + UDP -> DUDP + Oxidized thioredoxin + H2O in the cytoplasm. Ribonucleoside-diphosphate reductase (UDP) (EC 1.17.4.1), encoded by fig|222.462.peg.1111 and fig|222.462.peg.1113. KEGG R02018; MetaNetX MNXR104066.
- DUDP + ATP <-> DUTP + ADP in the cytoplasm. Nucleoside-diphosphate kinase (ATP:dUDP) (EC 2.7.4.6), encoded by fig|222.462.peg.7118. Rhea 28584, 28583; KEGG R02331; MetaNetX MNXR101938.
- DUTP + H2O -> H+ + Diphosphate + DUMP in the cytoplasm. DUTP diphosphatase (EC 3.6.1.-, 3.6.1.23, 3.6.1.9), encoded by fig|222.462.peg.4763 or fig|222.462.peg.6398. Rhea 10251, 10249; KEGG R02100; MetaNetX MNXR97822.
- 5,10-Methylenetetrahydrofolate + DUMP -> DTMP + 7,8-Dihydrofolate in the cytoplasm. Thymidylate synthase (EC 2.1.1.45), encoded by fig|222.462.peg.2840. Rhea 12106, 12104; KEGG R02101; MetaNetX MNXR104889.
- DTMP + H2O -> Phosphate + Thymidine in the cytoplasm. 5'-nucleotidase (dTMP) (EC 3.1.3.35, 3.1.3.89, 3.1.3.5), encoded by fig|222.462.peg.6209. Rhea 11081, 11083; KEGG R01569; MetaNetX MNXR102035.
- Thymidine + ATP -> H+ + ADP + DTMP in the cytoplasm. Thymidine kinase (ATP:thymidine) (EC 2.7.1.145, 2.7.1.21), encoded by fig|222.462.peg.1269 or fig|222.462.peg.2960. Rhea 19130, 19132; KEGG R01567; MetaNetX MNXR104885.
- ATP + DTMP <-> ADP + DTDP in the cytoplasm. DTMP kinase (EC 2.7.4.13, 2.7.4.12, 2.7.4.9), encoded by fig|222.462.peg.6341. Rhea 13520, 13518; KEGG R02094; MetaNetX MNXR97804.
- ATP + DTDP <-> ADP + DTTP in the cytoplasm. Nucleoside-diphosphate kinase (ATP:dTDP) (EC 2.7.4.6), encoded by fig|222.462.peg.7118. Rhea 27682, 27684; KEGG R02093; MetaNetX MNXR101937.
- DTTP + H2O -> H+ + DTMP + Diphosphate in the cytoplasm. Nucleoside triphosphate pyrophosphorylase (dttp) (EC 3.6.1.19, 3.6.1.9), encoded by fig|222.462.peg.6398. Rhea 28537, 28534; KEGG R11323; MetaNetX MNXR97809.
- Phosphoenolpyruvate + H+ + DTDP -> DTTP + Pyruvate in the cytoplasm. RE2954, encoded by fig|222.462.peg.800.
- H2O + DUMP -> Deoxyuridine + Phosphate in the cytoplasm. 5'-nucleotidase (dUMP) (EC 3.1.3.5, 3.1.3.89), encoded by fig|222.462.peg.1547 or fig|222.462.peg.6209. Rhea 29358, 29355; KEGG R02102; MetaNetX MNXR102028.
- Deoxyuridine + ATP -> H+ + ADP + DUMP in the cytoplasm. Deoxyuridine kinase (ATP:Deoxyuridine) (EC 2.7.1.145, 2.7.1.21), encoded by fig|222.462.peg.5850. Rhea 28209, 28206; KEGG R02099; MetaNetX MNXR97817.
- H2O + CMP -> Cytidine + Phosphate in the cytoplasm. 5'-nucleotidase (CMP) (EC 3.1.3.5, 3.1.3.91), encoded by fig|222.462.peg.6209. Rhea 29370, 29368; KEGG R00511; MetaNetX MNXR102034.
- Cytidine + GTP -> H+ + GDP + CMP in the cytoplasm. Cytidine kinase (GTP) (EC 2.7.1.48, 2.7.1.213), encoded by fig|222.462.peg.6910. Rhea 28165, 28164; KEGG R00517; MetaNetX MNXR97042.
- Cytidine + ATP -> H+ + ADP + CMP in the cytoplasm. ATP:cytidine 5'-phosphotransferase (EC 2.7.1.48, 2.7.1.213), no gene assigned. Rhea 24675, 24676; KEGG R00513; MetaNetX MNXR97041.
- H2O + AMP -> Phosphate + Adenosine in the cytoplasm. 5'-nucleotidase (AMP) (EC 3.1.3.5), encoded by fig|222.462.peg.1547 or fig|222.462.peg.6209. Rhea 29376, 29378; KEGG R00183; MetaNetX MNXR102037.
- H+ + Adenosine + H2O -> Ammonium + Inosine in the cytoplasm. Adenosine deaminase (EC 3.5.4.4), encoded by fig|222.462.peg.4581. Rhea 24411, 24408; KEGG R01560; MetaNetX MNXR95432.
- ATP + Adenosine -> H+ + ADP + AMP in the cytoplasm. Adenosine kinase (EC 2.7.1.74, 2.7.1.20), encoded by fig|222.462.peg.4698. Rhea 20827, 20824; KEGG R00185; MetaNetX MNXR95456.
- ATP + AMP <-> 2 ADP in the cytoplasm. Adenylate kinase (EC 2.7.4.3), encoded by fig|222.462.peg.4698. Rhea 12975, 12973; KEGG R00127; MetaNetX MNXR95450.
- ATP + UDP <-> ADP + UTP in the cytoplasm. Nucleoside-diphosphate kinase (ATP:UDP) (EC 2.7.4.6), encoded by fig|222.462.peg.7118. Rhea 25101, 25098; KEGG R00156; MetaNetX MNXR101935.
- UTP + H2O -> H+ + UMP + Diphosphate in the cytoplasm. Nucleoside triphosphate pyrophosphorylase (utp) (EC 3.6.1.8, 3.6.1.9), encoded by fig|222.462.peg.6398. Rhea 29397, 29398; KEGG R00662; MetaNetX MNXR102055.
- 2 Flavodoxin reduced + 2 H+ + UTP -> DUTP + H2O + 2 Flavodoxin semi oxidized in the cytoplasm. Ribonucleoside-triphosphate reductase (UTP) (flavodoxin), encoded by fig|222.462.peg.258. MetaNetX MNXR104081.
- ATP + GDP <-> ADP + GTP in the cytoplasm. Nucleoside-diphosphate kinase (ATP:GDP) (EC 2.7.4.6), encoded by fig|222.462.peg.7118. Rhea 27689, 27686; KEGG R00330; MetaNetX MNXR96119.
- ADPribose + H2O -> Alpha-D-Ribose 5-phosphate + 2 H+ + AMP in the cytoplasm. ADPribose diphosphatase (EC 3.6.1.13), encoded by fig|222.462.peg.583 or fig|222.462.peg.4633. MetaNetX MNXR95480.
- H2O + AMP -> Alpha-D-Ribose 5-phosphate + Adenine in the cytoplasm. AMP nucleosidase (EC 3.2.2.4), encoded by fig|222.462.peg.6110. MetaNetX MNXR95827.
- ATP + H2O -> H+ + Diphosphate + AMP in the cytoplasm. Nucleoside triphosphate pyrophosphorylase (atp) (EC 3.6.1.8, 3.6.1.9), encoded by fig|222.462.peg.6398. Rhea 14248, 14247; KEGG R00087; MetaNetX MNXR102054.
- H+ + H2O + Cytosine -> Ammonium + Uracil in the cytoplasm. Cytosine deaminase (EC 3.5.4.1), encoded by fig|222.462.peg.1862 or fig|222.462.peg.1862 or fig|222.462.peg.473. Rhea 20605, 20606; KEGG R00974; MetaNetX MNXR96927.
- H2O + P1,P5-Bis(5'-adenosyl) pentaphosphate -> 2 H+ + ADP + ATP in the cytoplasm. Ap5A hydrolase (EC 3.6.1.61), encoded by fig|222.462.peg.1145. Rhea 30528, 30530; KEGG R09880; MetaNetX MNXR95859.
- ATP -> Diphosphate + CAMP in the cytoplasm. Adenylate cyclase (EC 4.6.1.1), encoded by fig|222.462.peg.2961 or fig|222.462.peg.2961 or fig|222.462.peg.2410. Rhea 15389, 15390; KEGG R00089; MetaNetX MNXR95444.
- H2O + CAMP -> H+ + AMP in the cytoplasm. 3',5'-cyclic-nucleotide phosphodiesterase (EC 3.1.4.53, 3.1.4.17), encoded by fig|222.462.peg.1743 or fig|222.462.peg.1638. Rhea 25278, 25280; KEGG R00191; MetaNetX MNXR95886.
- H2O + GTP -> H+ + Phosphate + GDP in the cytoplasm. Nucleoside-triphosphatase (GTP) (EC 3.6.1.5, 3.6.5.5, 3.6.1.15, 3.6.5.3, 3.6.5.1, 3.6.5.2, 3.6.5.6, 3.6.5.4), encoded by fig|222.462.peg.7566 or fig|222.462.peg.1470 or fig|222.462.peg.2221 or fig|222.462.peg.7105. Rhea 19669, 19671; KEGG R00335; MetaNetX MNXR102043.
- GTP + AMP <-> ADP + GDP in the cytoplasm. Adentylate kinase (GTP) (EC 2.7.4.10, 2.7.4.4), encoded by fig|222.462.peg.4698. Rhea 29865, 29863; MetaNetX MNXR95452.
- P1,P4-Bis(5'-guanosyl) tetraphosphate + H2O -> 2 H+ + 2 GDP in the cytoplasm. Gp4G hydrolase, encoded by fig|222.462.peg.1145. Rhea 30204, 30205; MetaNetX MNXR100398.
- ATP + CMP <-> ADP + CDP in the cytoplasm. Cytidylate kinase (CMP) (EC 2.7.4.25, 2.7.4.14), encoded by fig|222.462.peg.7610. Rhea 11603, 11601; KEGG R00512; MetaNetX MNXR97047.
- H2O + CDP -> H+ + Phosphate + CMP in the cytoplasm. CDP phosphohydrolase (EC 3.6.1.6, 3.6.1.5), no gene assigned. KEGG R00514; MetaNetX MNXR96559.
- Reduced thioredoxin + CDP -> Oxidized thioredoxin + H2O + DCDP in the cytoplasm. Ribonucleoside-diphosphate reductase (CDP) (EC 1.17.4.1), encoded by fig|222.462.peg.1111 and fig|222.462.peg.1113. KEGG R02024; MetaNetX MNXR104064.
- ATP + DCDP <-> ADP + DCTP in the cytoplasm. Nucleoside-diphosphate kinase (ATP:dCDP) (EC 2.7.4.6), encoded by fig|222.462.peg.7118. Rhea 27678, 27681; KEGG R02326; MetaNetX MNXR101939.
- DCTP + H2O -> H+ + Diphosphate + DCMP in the cytoplasm. Nucleoside triphosphate pyrophosphorylase (dctp) (EC 3.6.1.9, 3.6.1.12, 3.6.1.65), encoded by fig|222.462.peg.6398. Rhea 22637, 22636; KEGG R01668; MetaNetX MNXR97203.
- ATP + DCMP <-> ADP + DCDP in the cytoplasm. Cytidylate kinase (dCMP) (EC 2.7.4.13, 2.7.4.14, 2.7.4.25), encoded by fig|222.462.peg.7610. Rhea 25096, 25094; KEGG R01665; MetaNetX MNXR97053.
- DCMP + H2O -> Phosphate + Deoxycytidine in the cytoplasm. 5'-nucleotidase (dCMP) (EC 3.1.3.5, 3.1.3.89), encoded by fig|222.462.peg.1547 or fig|222.462.peg.6209. Rhea 29364, 29365; KEGG R01664; MetaNetX MNXR102033.
- H+ + DCTP + H2O -> DUTP + Ammonium in the cytoplasm. DCTP deaminase (EC 3.5.4.13), encoded by fig|222.462.peg.2801. Rhea 22683, 22681; KEGG R02325; MetaNetX MNXR97201.
- ATP + CDP <-> CTP + ADP in the cytoplasm. Nucleoside-diphosphate kinase (ATP:CDP) (EC 2.7.4.6), encoded by fig|222.462.peg.7118. Rhea 25240, 25239; KEGG R00570; MetaNetX MNXR101936.
- CTP + H2O -> H+ + Diphosphate + CMP in the cytoplasm. Nucleoside triphosphate pyrophosphorylase (ctp) (EC 3.6.1.8, 3.6.1.9, 3.6.1.65), encoded by fig|222.462.peg.6398. Rhea 27765, 27763; KEGG R00515; MetaNetX MNXR102053.
- CTP + H2O -> H+ + Phosphate + CDP in the cytoplasm. Nucleoside-triphosphatase (CTP) (EC 3.6.1.5, 3.6.1.15), encoded by fig|222.462.peg.7566. Rhea 29389, 29387; KEGG R00569; MetaNetX MNXR102045.
- Glutaredoxin (reduced) + CDP -> H2O + DCDP + Glutaredoxin (oxidized) in the cytoplasm. Ribonucleoside-diphosphate reductase (CDP) (glutaredoxin), encoded by fig|222.462.peg.1111. MetaNetX MNXR104065.
- Phosphoenolpyruvate + H+ + CDP -> CTP + Pyruvate in the cytoplasm. Pyruvate kinase(4) (EC 2.7.1.40), encoded by fig|222.462.peg.800. KEGG R00572; MetaNetX MNXR103373.
- 2 Flavodoxin reduced + 2 H+ + CTP -> DCTP + H2O + 2 Flavodoxin semi oxidized in the cytoplasm. Ribonucleoside-triphosphate reductase (CTP) (flavodoxin), encoded by fig|222.462.peg.258. MetaNetX MNXR104078.
- H2O + DGMP -> Deoxyguanosine + Phosphate in the periplasm. 5'-nucleotidase (dGMP) (EC 3.1.3.5, 3.1.3.89), encoded by fig|222.462.peg.1547 or fig|222.462.peg.6209. Rhea 29382, 29380; KEGG R01968; MetaNetX MNXR102038.
- Glutaredoxin (reduced) + UDP -> DUDP + H2O + Glutaredoxin (oxidized) in the cytoplasm. Ribonucleoside-diphosphate reductase (UDP) (glutaredoxin), encoded by fig|222.462.peg.1111. MetaNetX MNXR104067.
- ADP + Glutaredoxin (reduced) -> DADP + H2O + Glutaredoxin (oxidized) in the cytoplasm. Ribonucleoside-diphosphate reductase (ADP) (glutaredoxin), encoded by fig|222.462.peg.1113 and fig|222.462.peg.1111. MetaNetX MNXR104061.
- Glutaredoxin (reduced) + GDP -> DGDP + H2O + Glutaredoxin (oxidized) in the cytoplasm. Ribonucleoside-diphosphate reductase (GDP) (glutaredoxin), encoded by fig|222.462.peg.1113 and fig|222.462.peg.1111. MetaNetX MNXR104063.
- DGDP + ATP <-> ADP + DGTP in the cytoplasm. Nucleoside-diphosphate kinase (ATP:dGDP) (EC 2.7.4.6), encoded by fig|222.462.peg.7118. Rhea 27692, 27690; KEGG R01857; MetaNetX MNXR96118.
- H2O + DGTP -> H+ + Diphosphate + DGMP in the cytoplasm. Nucleoside triphosphate pyrophosphorylase (dgtp) (EC 3.6.1.-, 3.6.1.19, 3.6.1.9), encoded by fig|222.462.peg.6398. Rhea 28364, 28363; KEGG R01855; MetaNetX MNXR102049.
- ATP + DGMP <-> ADP + DGDP in the cytoplasm. Deoxyguanylate kinase (dGMP:ATP) (EC 2.7.4.13, 2.7.4.12, 2.7.4.8), encoded by fig|222.462.peg.6123. Rhea 12697, 12699; KEGG R02090; MetaNetX MNXR97320.
- DGMP + H2O -> Phosphate + Deoxyguanosine in the cytoplasm. 5'-nucleotidase (dGMP) (EC 3.1.3.5, 3.1.3.89), encoded by fig|222.462.peg.1547 or fig|222.462.peg.6209. Rhea 29382, 29380; KEGG R01968; MetaNetX MNXR102038.
- H2O + DGTP -> Inorganic triphosphate + Deoxyguanosine in the cytoplasm. Nucleoside triphosphate tripolyhydrolase (EC 3.1.5.1), encoded by fig|222.462.peg.2095. Rhea 15196, 15195; KEGG R01856; MetaNetX MNXR102057.
- GTP -> Diphosphate + 3',5'-Cyclic GMP in the cytoplasm. Guanylate cyclase (EC 4.6.1.2, 4.6.1.1), encoded by fig|222.462.peg.2961 or fig|222.462.peg.2961 or fig|222.462.peg.2410. Rhea 13668, 13667; KEGG R00434; MetaNetX MNXR100463.
- H2O + 3',5'-Cyclic GMP -> H+ + GMP in the cytoplasm. 3',5'-cyclic-nucleotide phosphodiesterase (EC 3.1.4.35, 3.1.4.17), encoded by fig|222.462.peg.1743 or fig|222.462.peg.1638. Rhea 16957, 16958; KEGG R01234; MetaNetX MNXR100078.
- H+ + ATP + H2O -> Ammonium + ITP in the cytoplasm. ATP amine hydrolysis (spontaneous) (EC 3.5.4.17, 3.5.4.18), spontaneous (no gene). Rhea 13038, 13040; KEGG R00088; MetaNetX MNXR96130.
- ITP + AMP <-> ADP + IDP in the cytoplasm. Adentylate kinase (ITP), encoded by fig|222.462.peg.4698. Rhea 29868, 29870; MetaNetX MNXR95453.
- H2O + ITP -> H+ + IMP + Diphosphate in the cytoplasm. Nucleoside triphosphate pyrophosphorylase (itp) (EC 3.6.1.8, 3.6.1.-, 3.6.1.9), encoded by fig|222.462.peg.6398. Rhea 29399, 29402; KEGG R00720; MetaNetX MNXR102056.
- H2O + ITP -> H+ + Phosphate + IDP in the cytoplasm. Nucleoside-triphosphatase (ITP) (EC 3.6.1.5), encoded by fig|222.462.peg.7566. Rhea 28331, 28332; KEGG R00719; MetaNetX MNXR100892.
- H+ + H2O + GTP -> XTP + Ammonium in the cytoplasm. GTP amine hydrolysis (spontaneous), encoded by fig|222.462.peg.2449. MetaNetX MNXR100459.
- XTP + H2O -> H+ + Diphosphate + Xanthosine 5'-phosphate in the cytoplasm. Nucleoside triphosphate pyrophosphorylase (xtp) (EC 3.6.1.66, 3.6.1.-), encoded by fig|222.462.peg.6097. Rhea 28613, 28610; KEGG R02720; MetaNetX MNXR102051.
- H2O + Xanthosine 5'-phosphate -> Xanthosine + Phosphate in the periplasm. 5'-nucleotidase (XMP) (EC 3.1.3.5), encoded by fig|222.462.peg.1547 or fig|222.462.peg.6209. Rhea 28532, 28530; KEGG R02719; MetaNetX MNXR102029.
- DUMP + H2O -> Deoxyuridine + Phosphate in the periplasm. 5'-nucleotidase (dUMP) (EC 3.1.3.5, 3.1.3.89), encoded by fig|222.462.peg.1547 or fig|222.462.peg.6209. Rhea 29358, 29355; KEGG R02102; MetaNetX MNXR102028.
- H2O + UMP -> Uridine + Phosphate in the periplasm. 5'-nucleotidase (UMP) (EC 3.1.3.5), encoded by fig|222.462.peg.1547 or fig|222.462.peg.6209. Rhea 29362, 29360; KEGG R00963; MetaNetX MNXR102032.
- H2O + DCMP -> Deoxycytidine + Phosphate in the periplasm. 5'-nucleotidase (dCMP) (EC 3.1.3.5, 3.1.3.89), encoded by fig|222.462.peg.1547 or fig|222.462.peg.6209. Rhea 29364, 29365; KEGG R01664; MetaNetX MNXR102033.
- H2O + CMP -> Cytidine + Phosphate in the periplasm. 5'-nucleotidase (CMP) (EC 3.1.3.5, 3.1.3.91), encoded by fig|222.462.peg.1547 or fig|222.462.peg.6209. Rhea 29370, 29368; KEGG R00511; MetaNetX MNXR102034.
- H2O + DTMP -> Thymidine + Phosphate in the periplasm. 5'-nucleotidase (dTMP) (EC 3.1.3.35, 3.1.3.89, 3.1.3.5), encoded by fig|222.462.peg.1547 or fig|222.462.peg.6209. Rhea 11081, 11083; KEGG R01569; MetaNetX MNXR102035.
- H2O + DAMP -> Phosphate + Deoxyadenosine in the periplasm. 5'-nucleotidase (dAMP) (EC 3.1.3.5, 3.1.3.89), encoded by fig|222.462.peg.1547 or fig|222.462.peg.6209. Rhea 29371, 29374; KEGG R02088; MetaNetX MNXR102036.
- H2O + AMP -> Adenosine + Phosphate in the periplasm. 5'-nucleotidase (AMP) (EC 3.1.3.5), encoded by fig|222.462.peg.1547 or fig|222.462.peg.6209. Rhea 29376, 29378; KEGG R00183; MetaNetX MNXR102037.
- H2O + GMP -> Guanosine + Phosphate in the periplasm. 5'-nucleotidase (GMP) (EC 3.1.3.5), encoded by fig|222.462.peg.1547 or fig|222.462.peg.6209. Rhea 27715, 27716; KEGG R01227; MetaNetX MNXR100381.
- GDP + Reduced thioredoxin -> DGDP + Oxidized thioredoxin + H2O in the cytoplasm. Ribonucleoside-diphosphate reductase (GDP) (EC 1.17.4.1), encoded by fig|222.462.peg.1111 and fig|222.462.peg.1113. KEGG R02019; MetaNetX MNXR104062.
- Guanine + 5-Phospho-alpha-D-ribose 1-diphosphate -> Diphosphate + GMP in the cytoplasm. Guanine phosphoribosyltransferase (EC 2.4.2.8, 2.4.2.7, 2.4.2.22), encoded by fig|222.462.peg.7096 or fig|222.462.peg.2386. Rhea 25427, 25426; KEGG R01229; MetaNetX MNXR100409.
- H2O + IMP -> Inosine + Phosphate in the periplasm. 5'-nucleotidase (IMP) (EC 3.1.3.5, 3.1.3.99), encoded by fig|222.462.peg.1547 or fig|222.462.peg.6209. Rhea 27721, 27718; KEGG R01126; MetaNetX MNXR102030.
- 2 GTP -> Cyclic diguanosine monophosphate + 2 Diphosphate in the cytoplasm. Diguanylate cyclase, encoded by fig|222.462.peg.5879 or fig|222.462.peg.7450 or fig|222.462.peg.3180 or fig|222.462.peg.1188 or fig|222.462.peg.4491. MetaNetX MNXR97353.
- 5-Phosphoguanylyl(3->5)guanosine + H2O -> H+ + 2 GMP in the cytoplasm. Linear diguanylate phosphodiesterase, encoded by fig|222.462.peg.6684. MetaNetX MNXR101036.
- 2 Flavodoxin reduced + 2 H+ + ATP -> DATP + H2O + 2 Flavodoxin semi oxidized in the cytoplasm. Ribonucleoside-triphosphate reductase (ATP) (flavodoxin), encoded by fig|222.462.peg.258. MetaNetX MNXR104072.
- 2 Flavodoxin reduced + 2 H+ + GTP -> H2O + 2 Flavodoxin semi oxidized + DGTP in the cytoplasm. Ribonucleoside-triphosphate reductase (GTP) (flavodoxin), encoded by fig|222.462.peg.258. MetaNetX MNXR104075.
- 2 H+ + Carbamate -> Ammonium + CO2 in the cytoplasm. Carbamate deaminase (EC 4.2.1.104, 3.5.1.110), encoded by fig|222.462.peg.4489. Rhea 15652, 15651; KEGG R07316; MetaNetX MNXR96481.
- H+ + 2 ATP -> Diphosphate + P1,P4-Bis(5'-adenosyl) tetraphosphate in the cytoplasm. Ap4A synthetase (EC 2.7.7), encoded by fig|222.462.peg.4884. Rhea 34936, 34935; MetaNetX MNXR95858.
- H2O + P1,P4-Bis(5'-adenosyl) tetraphosphate -> 2 H+ + 2 ADP in the cytoplasm. Ap4A hydrolase (EC 3.6.1.41), encoded by fig|222.462.peg.1145. Rhea 24254, 24253; KEGG R00125; MetaNetX MNXR95856.
- NADH + Peroxyaminoacrylate -> NAD+ + H2O + 3-Aminoacrylate in the cytoplasm. Peroxyaminoacrylate reductase, encoded by fig|222.462.peg.2991. MetaNetX MNXR103056.
- H+ + H2O + 3-Aminoacrylate -> Ammonium + Malonate semialdehyde in the cytoplasm. 3-aminoacrylate hydrolase (EC 3.5.1.-), encoded by fig|222.462.peg.1274. Rhea 34948, 34947; KEGG R09983; MetaNetX MNXR94854.
- Phosphoenolpyruvate + H+ + UDP -> UTP + Pyruvate in the cytoplasm. Pyruvate kinase(2) (EC 2.7.1.40), encoded by fig|222.462.peg.800. KEGG R00659; MetaNetX MNXR103372.
- Phosphoenolpyruvate + H+ + GDP -> GTP + Pyruvate in the cytoplasm. Pyruvate kinase(3) (EC 2.7.1.40), encoded by fig|222.462.peg.800. Rhea 30295, 30296; KEGG R00430; MetaNetX MNXR100460.
- H+ + ATP + Nicotinate D-ribonucleotide <-> Diphosphate + Deamino-NAD+ in the cytoplasm. Nicotinate-nucleotide adenylyltransferase (EC 2.7.7.18, 2.7.7.1), no gene assigned. Rhea 22863, 22861; KEGG R03005; MetaNetX MNXR101978.